One subsystem of AGORA2 Clostridioides difficile QCD 76w55, a genome-scale metabolic model of Clostridioides difficile QCD 76w55, version 2.01: 13 reactions and 12 genes.

1. 3-Hydroxykynurenamine Decarboxy-Lyase, EC 1.1.1.59
   3-hydroxy-L-kynurenine + proton -> 3-Hydroxykynurenamine + Carbon dioxide  (cytosol)
   Genes: WP_009893631.1

2. 5-Hydroxyindoleacetaldehyde:Oxygen Oxidoreductase, EC 1.2.3.1
   (5-hydroxyindol-3-yl)acetaldehyde + Water + O2 -> 5-Hydroxyindoleacetate + Hydrogen peroxide + proton  (cytosol)
   Genes: WP_009890206.1 or WP_009890192.1 or WP_009893443.1

3. Acetyl Coenzyme A C-Acetyltransferase, EC 2.3.1.9
   2 Acetyl-CoA <-> Acetoacetyl-CoA + Coenzyme A  (cytosol)
   Genes: UAA_RS0216680 or (UAA_RS0207005 or WP_009890902.1 or UAA_RS0215395 or UAA_RS0216680 or KNZ77_RS05260)

4. anthranilate synthase, EC 4.1.3.27
   chorismate + L-glutamine -> anthranilate + L-glutamate + proton + Pyruvate  (cytosol)

5. anthranilate phosphoribosyltransferase, EC 2.4.2.18
   anthranilate + 5-Phospho-alpha-D-ribose 1-diphosphate -> Diphosphate + N-(5-Phospho-D-ribosyl)anthranilate  (cytosol)

6. phosphoribosylanthranilate isomerase, EC 5.3.1.24
   N-(5-Phospho-D-ribosyl)anthranilate <-> 1-(2-Carboxyphenylamino)-1-deoxy-D-ribulose 5-phosphate  (cytosol)

7. indole-3-glycerol-phosphate synthase, EC 4.1.1.48
   1-(2-Carboxyphenylamino)-1-deoxy-D-ribulose 5-phosphate + proton -> C-(3-Indolyl)-glycerol 3-phosphate + Carbon dioxide + Water  (cytosol)

8. (1S,2R)-1-C-(indol-3-yl)glycerol 3-phosphate, EC 4.2.1.20
   C-(3-Indolyl)-glycerol 3-phosphate <-> Glyceraldehyde 3-phosphate + Indole  (cytosol)
   Genes: UAA_RS0219020

9. tryptophan synthase (indole), EC 4.2.1.122, 4.2.1.20
   Indole + L-serine -> Water + L-tryptophan  (cytosol)
   Genes: UAA_RS0219020

10. Tryptophan deamination, forming indole-3-propionate (hypothetical reaction)
   proton + Nicotinamide adenine dinucleotide - reduced + L-tryptophan -> Indole-3-propionate + Nicotinamide adenine dinucleotide + Ammonium  (cytosol)

11. 5-(2-Formylethyl)-4,6-dihydroxypicolinate: NADP+ Oxidoreductase
   5-(beta-Formylethyl)-4,6-dihydroxypicolinate + Water + Nicotinamide adenine dinucleotide phosphate <-> 5-(beta-Carboxyethyl)-4,6-dihydroxypicolinate + 2 proton + Nicotinamide adenine dinucleotide phosphate - reduced  (cytosol)
   Genes: KNZ77_RS16025 or UAA_RS0218200

12. 5-(2-Formylethyl)-4,6-dihydroxypicolinate: NAD+ Oxidoreductase
   5-(beta-Formylethyl)-4,6-dihydroxypicolinate + Water + Nicotinamide adenine dinucleotide <-> 5-(beta-Carboxyethyl)-4,6-dihydroxypicolinate + 2 proton + Nicotinamide adenine dinucleotide - reduced  (cytosol)
   Genes: UAA_RS0218200 or KNZ77_RS16025

13. 3-Hydroxyanthranilate carboxylyase
   3-hydroxyanthranilate <-> 2-Aminophenol + Carbon dioxide  (cytosol)
   Genes: WP_009893631.1

Subsystem: Tryptophan metabolism